Sulfur metabolism in an organism or community that the file does not name
Subsystem of 397 (emmaatlls/git_repository_emma), a genome-scale metabolic model of an organism or community that the file does not name. It holds 6 reactions and 7 genes.
The model file names no subsystems; reactions are grouped by the subsystem or pathway that their identifiers have in BiGG, VMH, KEGG or MetaCyc, so a group may be only a fragment of its pathway.

reaction | equation | compartment | EC | gene rule | PMID
APSR: Adenosine 5'-phosphosulfate reductase; | Adenosine 5'-phosphosulfate + Reduced thioredoxin → AMP + 2 H+ + Sulfite + Oxidized thioredoxin | cytosol | 1.8.4.10 | (NHOLFE_00255 and NHOLFE_05125) or (NHOLFE_01027 and NHOLFE_05125) or (NHOLFE_01452 and NHOLFE_05125) | -
APSR2: Adenosine 5  phosphosulfate reductase | Adenosine 5'-phosphosulfate + Glutaredoxin (reduced) → AMP + Glutaredoxin (oxidized) + 2 H+ + Sulfite | cytosol | - | NHOLFE_05125 or (NHOLFE_00372 and NHOLFE_05125) | -
FDMO5: FMNH2 dependent monooxygenase  pentanesulfonate | Reduced FMN + O2 + Pentanesulfonate → FMN C17H19N4O9P + H2O + H+ + Pentanal + Sulfite | cytosol | - | NHOLFE_01067 | -
FDMO7: FMNH2 dependent dimethylsulfone monooxygenase | Dimethyl sulfone + 2 Reduced FMN + 2 O2 → Formaldehyde + 2 FMN C17H19N4O9P + 2 H2O + 5 H+ + Methanesulfonate | cytosol | - | NHOLFE_03653 | -
FDMOtau: FMNH2 dependent monooxygenase | Reduced FMN + O2 + Taurine → Aminoacetaldehyde + FMN C17H19N4O9P + H2O + H+ + Sulfite | cytosol | - | NHOLFE_01067 | -
ALDD31: Aminoacetaldehyde oxidation | Aminoacetaldehyde + H2O + Nicotinamide adenine dinucleotide ⇌ Glycine + 2 H+ + Nicotinamide adenine dinucleotide - reduced | cytosol | - | - | -

Genes: NHOLFE_00255, NHOLFE_05125, NHOLFE_01027, NHOLFE_01452, NHOLFE_00372, NHOLFE_01067, NHOLFE_03653